Organism: Mus musculus
Category: Metabolite Pathway / Metabolic

## Summary
A triglyceride (TG, triacylglycerol, TAG, or triacylglyceride) is an ester derived from glycerol and three fatty acids. Triglycerides are the main constituents of body fat in humans and other animals, as well as vegetable fat. They are also present in the blood to enable the bidirectional transference of adipose fat and blood glucose from the liver, and are a major component of human skin oils. (Wikipedia) De novo biosynthesis of triglycerides is also known as the phosphatidic acid pathway, and it is mainly associated with the liver and adipose tissue. All membrane-localized enzymes are coloured dark green in the image. First, dihydroxyacetone phosphate (or glycerone phosphate) from glycolysis is used by the cytosolic enzyme glycerol-3-phosphate dehydrogenase [NAD(+)] to synthesize sn-glycerol 3-phosphate. Second, the mitochondrial outer membrane enzyme glycerol-3-phosphate acyltransferase esterifies an acyl-group to the sn-1 position of sn-glycerol 3-phosphate to form 1-acyl-sn-glycerol 3-phosphate (lysophosphatidic acid or LPA). The next three steps are localized to the endoplasmic reticulum membrane. The enzyme 1-acyl-sn-glycerol-3-phosphate acyltransferase converts LPA into phosphatidic acid (1,2-diacyl-sn-glycerol 3-phosphate) by esterifying an acyl-group to the sn-2 position of the glycerol backbone. Next, magnesium-dependent phosphatidate phosphatase catalyzes the conversion of phosphatidic acid into diacylglycerol. Last, the enzyme diacylglycerol O-acyltransferase synthesizes triacylglycerol from diacylglycerol and a fatty acyl-CoA.

## Proteins
Glycerol-3-phosphate dehydrogenase [NAD(+)], cytoplasmic (Gpd1, P13707); Glycerol-3-phosphate dehydrogenase [NAD(+)], cytoplasmic (Gpd1, Q5DTS5); Glycerol-3-phosphate acyltransferase; 1-acyl-sn-glycerol-3-phosphate acyltransferase

## Genes in the diagram
Gpam, Agpat1, Lpin1, Dgat1

## Metabolites
Coenzyme A; DG(14:0/22:0/0:0); Dihydroxyacetone phosphate; Docosanoyl-CoA; Glycerol 3-phosphate; Hydrogen Ion; LysoPA(14:0/0:0); Myristoleoyl-CoA; NAD; NADH; PA(14:0/22:0); Phosphate; Tetradecanoyl-CoA ; TG(14:0/22:0/14:1(9Z)); Water

## Reactions among these elements
1. Dihydroxyacetone phosphate + NADH => Glycerol 3-phosphate + NAD; catalyst: Glycerol-3-phosphate dehydrogenase [NAD(+)], cytoplasmic (Gpd1)
2. Tetradecanoyl-CoA  + Glycerol 3-phosphate => Coenzyme A + LysoPA(14:0/0:0); catalyst: Glycerol-3-phosphate acyltransferase (Gpam), glycerol-3-phosphate acyltransferase
3. LysoPA(14:0/0:0) + Docosanoyl-CoA => Coenzyme A + PA(14:0/22:0); catalyst: 1-Acyl-sn-glycerol-3-phosphate acyltransferase (Agpat2)
4. PA(14:0/22:0) + Water => DG(14:0/22:0/0:0) + Phosphate; catalyst: Phosphatidate phosphatase (Lpin1)
5. DG(14:0/22:0/0:0) + Myristoleoyl-CoA => TG(14:0/22:0/14:1(9Z)) + Coenzyme A; catalyst: Diacylglycerol O-acyltransferase

## References
PMID 3027100, PMID 3755721, PMID 3015943, PMID 1721057, PMID 16682971, PMID 16141072, PMID 9299423, PMID 14656967, PMID 15367102, PMID 11792863, PMID 11138012, PMID 9789033

Pathway: De Novo Triacylglycerol Biosynthesis TG(14:0/22:0/14:1(9Z)) (SMP0131925)